Oxidative phosphorylation - Yersinia enterocolitica subsp. palearctica 105.5R(r) (serotype:O:9)
KEGG pathway yep00190
Organism: Yersinia enterocolitica subsp. palearctica 105.5R(r) (serotype:O:9) (Prokaryotes > Bacteria > Enterobacteria > Yersinia)
Projected from a reference pathway through KEGG orthologs, so not all of it need apply to this organism.
Class: Metabolism > Energy metabolism

[Reactions]
Succinate + Quinone => Fumarate + Hydroquinone. Quinone + Succinate <=> Hydroquinone + Fumarate (R02164, EC 1.3.5.1). Catalysed by succinate dehydrogenase flavoprotein subunit: YE105_C1294; succinate dehydrogenase iron-sulfur subunit: YE105_C1295; succinate dehydrogenase cytochrome b subunit: YE105_C1292; succinate dehydrogenase membrane anchor subunit: YE105_C1293; succinate dehydrogenase flavoprotein subunit: YE105_C0386; succinate dehydrogenase iron-sulfur subunit: YE105_C0385; succinate dehydrogenase subunit C: YE105_C0384; succinate dehydrogenase subunit D: YE105_C0383.
Ubiquinone + NADH + H+ => Ubiquinol + NAD+. Ubiquinone + NADH + H+ + 4 H+ <=> Ubiquinol + NAD+ + 4 H+ (R11945, EC 7.1.1.2). Catalysed by NADH-quinone oxidoreductase subunit A: YE105_C2767; NADH-quinone oxidoreductase subunit B: YE105_C2766; NADH-quinone oxidoreductase subunit E: YE105_C2764; NADH-quinone oxidoreductase subunit F: YE105_C2763; NADH-quinone oxidoreductase subunit G: YE105_C2762; NADH-quinone oxidoreductase subunit H: YE105_C2761; NADH-quinone oxidoreductase subunit I: YE105_C2760; NADH-quinone oxidoreductase subunit J: YE105_C2759; NADH-quinone oxidoreductase subunit K: YE105_C2758; NADH-quinone oxidoreductase subunit L: YE105_C2757; NADH-quinone oxidoreductase subunit M: YE105_C2756; NADH-quinone oxidoreductase subunit N: YE105_C2755; NADH-quinone oxidoreductase subunit C/D: YE105_C2765.

[Other genes on the map]
YE105_C2463: NADH dehydrogenase [K03885; EC 1.6.5.9]
YE105_C1117: protoheme IX farnesyltransferase [K02257; EC 2.5.1.141]
YE105_C1118: cytochrome O ubiquinol oxidase subunit CyoD [K02300]
YE105_C1119: cytochrome o ubiquinol oxidase subunit III [K02299]
YE105_C1120: cytochrome O ubiquinol oxidase subunit I [K02298; EC 7.1.1.3]
YE105_C1121: cytochrome o ubiquinol oxidase subunit II [K02297; EC 7.1.1.3]
YE105_C1300: cytochrome D ubiquinol oxidase subunit I [K00425; EC 7.1.1.7]
YE105_C1851: putative cytochrome oxidase subunit [K00425; EC 7.1.1.7]
YE105_C1301: cytochrome D ubiquinol oxidase subunit II [K00426; EC 7.1.1.7]
YE105_C1850: putative cytochrome oxidase subunit [K00426; EC 7.1.1.7]
YE105_C3932: F0F1 ATP synthase subunit alpha [K02111; EC 7.1.2.2, 7.2.2.1]
YE105_C3930: F0F1 ATP synthase subunit beta [K02112; EC 7.1.2.2, 7.2.2.1]
YE105_C3931: F0F1 ATP synthase subunit gamma [K02115]
YE105_C3933: F0F1 ATP synthase subunit delta [K02113]
YE105_C3929: F0F1 ATP synthase subunit epsilon [K02114]
YE105_C3936: F0F1 ATP synthase subunit A [K02108]
YE105_C3934: F0F1 ATP synthase subunit B [K02109]
YE105_C3935: F0F1 ATP synthase subunit C [K02110]
YE105_C0429: inorganic pyrophosphatase [K01507; EC 3.6.1.1]
YE105_C2974: polyphosphate kinase [K00937; EC 2.7.4.1]

[Modules complete in this genome]
Fumarate reductase, prokaryotes (M00150)
NADH:quinone oxidoreductase, prokaryotes (M00144)
Succinate dehydrogenase, prokaryotes (M00149)
Cytochrome o ubiquinol oxidase (M00417)
F-type ATPase, prokaryotes and chloroplasts (M00157)
